One subsystem of AGORA2 Campylobacter coli LMG 9854, a genome-scale metabolic model of Campylobacter coli LMG 9854, version 2.01: 4 reactions and 3 genes.

reaction | equation | compartment | EC | gene rule | PMID
biuret amidohydrolase | Biuret + H2O <=> Allophanate + Ammonium | cytosol | - | CCO75_RS01945 or def [WP_002778535.1] | -
Biuret amidohydrolase | Biuret + H2O + H+ <=> CO2 + Ammonium + Urea | cytosol | - | CCO75_RS01945 or def [WP_002778535.1] | -
4-(Ethylamino)-2-hydroxy-6-(isopropylamino)-1,3,5-triazine ethylaminohydrolase | H2O + H+ + Hydroxyatrazine <=> Ethylamine + N-Isopropylammelide | cytosol | - | FOC43_RS01295 [WP_002789861.1] | -
4-(Ethylamino)-2-hydroxy-6-(isopropylamino)-1,3,5-triazine ethylaminohydrolase | 2-Chloro-4-hydroxy-6-amino-1,3,5-triazine + H2O <=> Hydrochloric Acid + Ammelide | cytosol | - | FOC43_RS01295 [WP_002789861.1] | -

Genes: CCO75_RS01945, def, FOC43_RS01295

Subsystem: Atrazine degradation